Organism: Homo sapiens
Category: Metabolic

Description
A triglyceride (TG, triacylglycerol, TAG, or triacylglyceride) is an ester derived from glycerol and three fatty acids. Triglycerides are the main constituents of body fat in humans and other animals, as well as vegetable fat. They are also present in the blood to enable the bidirectional transference of adipose fat and blood glucose from the liver, and are a major component of human skin oils. (Wikipedia) De novo biosynthesis of triglycerides is also known as the phosphatidic acid pathway, and it is mainly associated with the liver and adipose tissue. All membrane-localized enzymes are coloured dark green in the image. First, dihydroxyacetone phosphate (or glycerone phosphate) from glycolysis is used by the cytosolic enzyme glycerol-3-phosphate dehydrogenase [NAD(+)] to synthesize sn-glycerol 3-phosphate. Second, the mitochondrial outer membrane enzyme glycerol-3-phosphate acyltransferase esterifies an acyl-group to the sn-1 position of sn-glycerol 3-phosphate to form 1-acyl-sn-glycerol 3-phosphate (lysophosphatidic acid or LPA). The next three steps are localized to the endoplasmic reticulum membrane. The enzyme 1-acyl-sn-glycerol-3-phosphate acyltransferase converts LPA into phosphatidic acid (1,2-diacyl-sn-glycerol 3-phosphate) by esterifying an acyl-group to the sn-2 position of the glycerol backbone. Next, magnesium-dependent phosphatidate phosphatase catalyzes the conversion of phosphatidic acid into diacylglycerol. Last, the enzyme diacylglycerol O-acyltransferase synthesizes triacylglycerol from diacylglycerol and a fatty acyl-CoA.

Proteins
Glycerol-3-phosphate acyltransferase 1, mitochondrial (GPAM, Q9HCL2); Glycerol-3-phosphate dehydrogenase [NAD(+)], cytoplasmic (GPD1, P21695); 1-acyl-sn-glycerol-3-phosphate acyltransferase alpha (AGPAT1, Q99943); Diacylglycerol O-acyltransferase 1 (DGAT1, O75907); Phosphatidate phosphatase LPIN1 (LPIN1, Q14693)

Metabolites
Adrenoyl-CoA; Coenzyme A; DG(20:0/22:4(7Z,10Z,13Z,16Z)/0:0); Dihydroxyacetone phosphate; Eicosanoyl-CoA; Glycerol 3-phosphate; Hydrogen Ion; LPA(20:0/0:0); NAD; NADH; PA(20:0/22:4(7Z,10Z,13Z,16Z)); Phosphate; TG(20:0/22:4(7Z,10Z,13Z,16Z)/24:0); Tetracosanoyl-CoA; Water

Reactions
1. NADH + Dihydroxyacetone phosphate + Hydrogen Ion => NAD + Glycerol 3-phosphate; catalysed by Glycerol-3-phosphate dehydrogenase [NAD(+)], cytoplasmic (GPD1)
2. Eicosanoyl-CoA + Glycerol 3-phosphate => Coenzyme A + LPA(20:0/0:0); catalysed by Glycerol-3-phosphate acyltransferase 1, mitochondrial (GPAM)
3. LPA(20:0/0:0) + Adrenoyl-CoA => Coenzyme A + PA(20:0/22:4(7Z,10Z,13Z,16Z)); catalysed by 1-acyl-sn-glycerol-3-phosphate acyltransferase alpha (AGPAT1)
4. Water + PA(20:0/22:4(7Z,10Z,13Z,16Z)) => DG(20:0/22:4(7Z,10Z,13Z,16Z)/0:0) + Phosphate; catalysed by Phosphatidate phosphatase LPIN1 (LPIN1)
5. Tetracosanoyl-CoA + DG(20:0/22:4(7Z,10Z,13Z,16Z)/0:0) => Coenzyme A + TG(20:0/22:4(7Z,10Z,13Z,16Z)/24:0); catalysed by Diacylglycerol O-acyltransferase 1 (DGAT1)

Linked pathways
Glycolysis via Dihydroxyacetone phosphate

References
PMID 18238778, PMID 21873652, PMID 16214399, PMID 8944226, PMID 24549054, PMID 7772607, PMID 14702039, PMID 17974005

Pathway: De Novo Triacylglycerol Biosynthesis TG(20:0/22:4(7Z,10Z,13Z,16Z)/24:0) (SMP0019296, PW020171)